Protein export - Staphylococcus aureus subsp. aureus ST228/18583 (MRSA)
KEGG pathway sauy03060
Organism: Staphylococcus aureus subsp. aureus ST228/18583 (MRSA) (Prokaryotes > Bacteria > Bacilli > Staphylococcus)
Derived from the reference map by orthology, which does not show that the pathway is active here.
Class: Genetic Information Processing > Folding, sorting and degradation

## Genes
secY (SAI8T7_1016530): Protein translocase subunit SecY [K03076]
secY2 (SAI8T7_1019880): Accessory Sec system protein translocase subunit SecY2 [K03076]
secF (SAI8T7_1011900): Protein-export membrane protein SecDF [K12257]
yidC (SAI8T7_1015380): Membrane protein insertase YidC [K03217]
secA (SAI8T7_1005880): Protein translocase subunit SecA [K03070; EC 7.4.2.8]
secA2 (SAI8T7_1019840): Protein translocase subunit SecA 2 [K03070; EC 7.4.2.8]
ffh (SAI8T7_1008830): Signal recognition particle homolog [K03106; EC 3.6.5.4]
SAI8T7_1008820: Signal recognition particle [K03110]
tatC (SAI8T7_1002670): Sec-independent protein translocase protein TatC [K03118]
spsA (SAI8T7_1006760): Inactive signal peptidase IA [K03100; EC 3.4.21.89]
spsB (SAI8T7_1006770): Sec family type I general secretory pathway S26 family signal peptidase I [K03100; EC 3.4.21.89]
lspA (SAI8T7_1008500): Lipoprotein signal peptidase [K03101; EC 3.4.23.36]
